Path2Models BMID000000141953: Linoleic acid metabolism
Organism: Campylobacter jejuni subsp. jejuni serotype O:6 (strain 81116 / NCTC 11828)
1 reaction and 1 gene.
The model assigns no subsystems; reactions are grouped by the KEGG pathway of their KEGG reaction, so a group may be only a fragment of its pathway. Arrows are two-way because the pipeline did not curate directions.

reaction | equation | compartment | EC | gene rule | PMID
Phosphatidylcholine 2-acylhydrolase | linoleate + 1-acylglycerophosphocholine ⇌ a 1,2-diacyl-sn-glycero-3-phosphocholine + H2O | intracellular | 3.1.1.4 | C8J_1267 | -